Alanine, aspartate and glutamate metabolism - Pseudomonas sp. ML2-2023-3
KEGG pathway psml00250
Organism: Pseudomonas sp. ML2-2023-3 (Prokaryotes > Bacteria > other Gammaproteobacteria > Pseudomonas)
The steps and any description are KEGG's general ones. This genome's genes are matched to them by orthology.
Only part of this genome's gene assignments is listed here.
Class: Metabolism > Amino acid metabolism

GABA (gamma-Aminobutyrate) shunt (module M00027, partly present):
Step 1: L-Glutamate => 4-Aminobutanoate. L-Glutamate <=> 4-Aminobutanoate + CO2 (R00261, EC 4.1.1.15). Catalysed by glutamate decarboxylase: V6P94_07025.
Step 2: 4-Aminobutanoate <=> Succinate semialdehyde. 4-Aminobutanoate + 2-Oxoglutarate <=> Succinate semialdehyde + L-Glutamate (R01648, EC 2.6.1.19). Catalysed by 5-aminovalerate/4-aminobutyrate aminotransferase: gabT (V6P94_02520).
Step 3: Succinate semialdehyde => Succinate. Succinate semialdehyde + NAD+ + H2O <=> Succinate + NADH + H+ (R00713, EC 1.2.1.16). Catalysed by succinate-semialdehyde dehydrogenase / glutarate-semialdehyde dehydrogenase: gabD (V6P94_02525). Alternatively: Succinate semialdehyde + NADP+ + H2O <=> Succinate + NADPH + H+ (R00714, EC 1.2.1.16, 1.2.1.79). Catalysed by succinate-semialdehyde dehydrogenase / glutarate-semialdehyde dehydrogenase: gabD.

Further reactions:
- L-Glutamate <=> Ammonia + 2-Oxoglutarate. L-Glutamate + NAD+ + H2O <=> 2-Oxoglutarate + Ammonia + NADH + H+ (R00243, EC 1.4.1.2). Catalysed by glutamate dehydrogenase: V6P94_13600.
- L-Glutamate <=> Ammonia + 2-Oxoglutarate. L-Glutamate + NADP+ + H2O <=> 2-Oxoglutarate + Ammonia + NADPH + H+ (R00248, EC 1.4.1.13, 1.4.1.4). Catalysed by glutamate dehydrogenase (NADP+): gdhA (V6P94_06820); glutamate synthase (NADPH) large chain: gltB (V6P94_01370).
- L-Glutamine + 2-Oxoglutarate => L-Glutamate. 2 L-Glutamate + NADP+ <=> L-Glutamine + 2-Oxoglutarate + NADPH + H+ (R00114, EC 1.4.1.13). Catalysed by glutamate synthase (NADPH) large chain: gltB.
- L-Glutamate => L-Glutamine. ATP + L-Glutamate + Ammonia <=> ADP + Orthophosphate + L-Glutamine (R00253, EC 6.3.1.2). Catalysed by glutamine synthetase: V6P94_03285, V6P94_12740, V6P94_18150.
- L-Glutamine => Ammonia + L-Glutamate. L-Glutamine + H2O <=> L-Glutamate + Ammonia (R00256, EC 3.5.1.2, 6.3.5.5). Catalysed by glutaminase: glsA (V6P94_07020); carbamoyl-phosphate synthase large subunit: carB (V6P94_23925); carbamoyl-phosphate synthase small subunit: carA (V6P94_23930).
- L-Glutamine => Carbamoyl phosphate. 2 ATP + L-Glutamine + HCO3- + H2O <=> 2 ADP + Orthophosphate + L-Glutamate + Carbamoyl phosphate (R00575, EC 6.3.5.5). Catalysed by carbamoyl-phosphate synthase large subunit: carB; carbamoyl-phosphate synthase small subunit: carA.
- L-Glutamine => D-Glucosamine 6-phosphate. L-Glutamine + D-Fructose 6-phosphate <=> L-Glutamate + D-Glucosamine 6-phosphate (R00768, EC 2.6.1.16). Catalysed by glutamine---fructose-6-phosphate transaminase (isomerizing): glmS (V6P94_02965).
- L-Glutamine => 5-Phosphoribosylamine. 5-Phosphoribosylamine + Diphosphate + L-Glutamate <=> L-Glutamine + 5-Phospho-alpha-D-ribose 1-diphosphate + H2O (R01072, EC 2.4.2.14). Catalysed by amidophosphoribosyltransferase: purF (V6P94_13310).
- (S)-1-Pyrroline-5-carboxylate <=> L-Glutamate. (S)-1-Pyrroline-5-carboxylate + NAD+ + 2 H2O <=> L-Glutamate + NADH + H+ (R00707, EC 1.2.1.88). Catalysed by RHH-type transcriptional regulator, proline utilization regulon repressor / proline dehydrogenase / delta 1-pyrroline-5-carboxylate dehydrogenase: putA (V6P94_01120).
- (S)-1-Pyrroline-5-carboxylate <=> L-Glutamate. (S)-1-Pyrroline-5-carboxylate + NADP+ + 2 H2O <=> L-Glutamate + NADPH + H+ (R00708, EC 1.2.1.88). Catalysed by RHH-type transcriptional regulator, proline utilization regulon repressor / proline dehydrogenase / delta 1-pyrroline-5-carboxylate dehydrogenase: putA.
- L-Alanine <=> Pyruvate. L-Alanine + 2-Oxoglutarate <=> Pyruvate + L-Glutamate (R00258, EC 2.6.1.2). Catalysed by alanine-synthesizing transaminase: V6P94_10220.
- L-Aspartate => Oxaloacetate. L-Aspartate + H2O + Oxygen <=> Oxaloacetate + Ammonia + Hydrogen peroxide (R00357, EC 1.4.3.16). Catalysed by L-aspartate oxidase: nadB (V6P94_21880).
- L-Aspartate => Fumarate. L-Aspartate <=> Fumarate + Ammonia (R00490, EC 4.3.1.1). Catalysed by aspartate ammonia-lyase: aspA (V6P94_02790).
- L-Aspartate <=> L-Asparagine. ATP + L-Aspartate + L-Glutamine + H2O <=> AMP + Diphosphate + L-Asparagine + L-Glutamate (R00578, EC 6.3.5.4). Catalysed by asparagine synthase (glutamine-hydrolysing): V6P94_11460.
- N6-(1,2-Dicarboxyethyl)-AMP => Fumarate. N6-(1,2-Dicarboxyethyl)-AMP <=> Fumarate + AMP (R01083, EC 4.3.2.2). Catalysed by adenylosuccinate lyase: purB (V6P94_11345).
- L-Aspartate => N-(L-Arginino)succinate. ATP + L-Citrulline + L-Aspartate <=> AMP + Diphosphate + N-(L-Arginino)succinate (R01954, EC 6.3.4.5). Catalysed by argininosuccinate synthase: V6P94_08320.
- N-(L-Arginino)succinate => Fumarate. N-(L-Arginino)succinate <=> Fumarate + L-Arginine (R01086, EC 4.3.2.1). Catalysed by argininosuccinate lyase: argH (V6P94_02490).
